Inorganic Ion Transport and Metabolism in Nocardiopsis dassonvillei subsp. dassonvillei DSM 43111
Subsystem of KBase model GCF_000092985.1, a genome-scale metabolic model of Nocardiopsis dassonvillei subsp. dassonvillei DSM 43111. It holds 8 reactions and 21 genes.
The model file names no subsystems; reactions are grouped by the subsystem or pathway that their identifiers have in BiGG, VMH, KEGG or MetaCyc, so a group may be only a fragment of its pathway.

1. nitrite transport in via proton symport, reversible
   H+ [extracellular space] + Nitrite [extracellular space] <-> H+ [cytosol] + Nitrite [cytosol]
   Genes: NDAS_RS10715

2. Cadmium-translocating P-type ATPase, EC 3.6.3.3, 3.6.3.46, 3.A.3.-.-
   H2O [cytosol] + ATP [cytosol] + Cd2+ [cytosol] -> ADP [cytosol] + Phosphate [cytosol] + H+ [cytosol] + Cd2+ [extracellular space]
   Genes: NDAS_RS21835 and NDAS_RS08895

3. phosphate-transporting ATPase, EC 3.6.3.27, 3.A.1.7.-, 7.3.2.1
   H2O [cytosol] + ATP [cytosol] + Phosphate [extracellular space] <-> ADP [cytosol] + 2 Phosphate [cytosol] + H+ [cytosol]
   Genes: NDAS_RS26670 and NDAS_RS26690 and NDAS_RS21630 and NDAS_RS26675 and NDAS_RS21635 and NDAS_RS11230 and NDAS_RS26680 and NDAS_RS21625

4. zinc transport via ABC system, EC 3.A.1.15.-, 7.2.2.s
   H2O [cytosol] + ATP [cytosol] + Zn2+ [extracellular space] -> ADP [cytosol] + Phosphate [cytosol] + Zn2+ [cytosol] + H+ [cytosol]
   Genes: NDAS_RS02635 and NDAS_RS05835 and NDAS_RS03655 and NDAS_RS03660 and NDAS_RS05820 and NDAS_RS05830

5. K(+)-importing ATPase, EC 3.6.3.10, 3.6.3.12, 7.2.2.d
   H2O [cytosol] + ATP [cytosol] + K+ [extracellular space] -> ADP [cytosol] + Phosphate [cytosol] + H+ [cytosol] + K+ [cytosol]
   Genes: NDAS_RS07510 or NDAS_RS07505 or NDAS_RS07515

6. sulfate-transporting ATPase, EC 3.6.3.25
   H2O [cytosol] + ATP [cytosol] + Sulfate [extracellular space] -> ADP [cytosol] + Phosphate [cytosol] + Sulfate [cytosol] + H+ [cytosol]
   Genes: NDAS_RS24365

7. ATP phosphohydrolase (ferric-ion-transporting), EC 3.6.3.30, 7.2.2.e
   H2O [cytosol] + ATP [cytosol] + fe3 [extracellular space] -> ADP [cytosol] + Phosphate [cytosol] + H+ [cytosol] + fe3 [cytosol]

8. Mercury (Hg+2) ABC transporter
   H2O [cytosol] + ATP [cytosol] + Hg2+ [cytosol] -> ADP [cytosol] + Phosphate [cytosol] + H+ [cytosol] + Hg2+ [extracellular space]
   Genes: NDAS_RS21835 and NDAS_RS08895